SRR9220700.asm1 (Gibbons-Lab/2021_microbiome_course_data): Propanoate metabolism
Organism: an organism or community that the file does not name
3 reactions and 1 gene.
The model file names no subsystems; reactions are grouped by the subsystem or pathway that their identifiers have in BiGG, VMH, KEGG or MetaCyc, so a group may be only a fragment of its pathway.

reaction | equation | compartment | EC | gene rule | PMID
APAT_1 | ATP + Propionate (n-C3:0) ⇌ Propionyladenylate + Diphosphate | cytosol | - | k141_11_273 | -
PACPT_1 | CoA + Propionyladenylate ⇌ AMP + Propanoyl-CoA | cytosol | - | k141_11_273 | -
(S)-Methylmalonate semialdehyde:NAD+ oxidoreductase (CoA-propanoylating) | CoA + (S)-Methylmalonate semialdehyde + NAD+ → CO2 + NADH + Propanoyl-CoA | cytosol | 1.2.1.27 | - | -